One subsystem of Model Exported from COBRA Toolbox (CarolinSchulte/bacteroid-metabolism), a genome-scale metabolic model of an organism or community that the file does not name: 4 reactions and 5 genes.

reaction | equation | compartment | EC | gene rule | PMID
aspartate aminotransferase - APT activity | Pyruvate + L-Aspartate => Oxaloacetate + L-Alanine | cytosol_0 | 2.6.1.12 | RL_RS17735 | -
aspartate aminotransferase - GOT activity | 2-Oxoglutarate + L-Aspartate <=> L-Glutamate + Oxaloacetate | cytosol_0 | 2.6.1.1 | RL_RS17735 | -
glutamate synthase (NADPH) (GOGAT) | NADP + 2 L-Glutamate <=> NADPH + 2-Oxoglutarate + L-Glutamine + H+ | cytosol_0 | 1.4.1.13 | RL_RS21075 and RL_RS21080 | -
glutamine synthetase | ATP + NH3 + L-Glutamate => ADP + Phosphate + L-Glutamine + H+ | cytosol_0 | 6.3.1.2 | RL_RS12340 or RL_RS18280 | -

Genes: RL_RS21075, RL_RS21080, RL_RS12340, RL_RS18280, RL_RS17735

Subsystem: Glutamine, glutamate, aspartate, asparagine, arginine, proline metabolism